KBase model GCF_000940845.1: Inorganic Ion Transport and Metabolism
Organism: Propionibacterium freudenreichii subsp. freudenreichii
9 reactions and 20 genes.
The model file names no subsystems; reactions are grouped by the subsystem or pathway that their identifiers have in BiGG, VMH, KEGG or MetaCyc, so a group may be only a fragment of its pathway.

reaction | equation | compartment | EC | gene rule | PMID
rxn05625_c0: nitrite transport in via proton symport, reversible | H+ [extracellular space] + Nitrite [extracellular space] ⇌ H+ [cytosol] + Nitrite [cytosol] | several | - | RM25_RS10520 and RM25_RS10120 | -
rxn05516_c0: Cadmium-translocating P-type ATPase | H2O [cytosol] + ATP [cytosol] + Cd2+ [cytosol] → ADP [cytosol] + Phosphate [cytosol] + H+ [cytosol] + Cd2+ [extracellular space] | several | 3.6.3.3, 3.6.3.46, 3.A.3.-.- | RM25_RS09780 and RM25_RS11200 and RM25_RS09165 and RM25_RS11275 and RM25_RS11280 | -
rxn05555_c0: iron (II) transport via ABC system | H2O [cytosol] + ATP [cytosol] + Fe2+ [extracellular space] → ADP [cytosol] + Phosphate [cytosol] + H+ [cytosol] + Fe2+ [cytosol] | several | - | feoB [RM25_RS09245] | -
rxn05145_c0: phosphate-transporting ATPase | H2O [cytosol] + ATP [cytosol] + Phosphate [extracellular space] ⇌ ADP [cytosol] + 2 Phosphate [cytosol] + H+ [cytosol] | several | 3.6.3.27, 3.A.1.7.-, 7.3.2.1 | pstB [RM25_RS09400] and pstA [RM25_RS09395] and pstC [RM25_RS09390] and pstS [RM25_RS09385] | -
rxn05150_c0: zinc transport via ABC system | H2O [cytosol] + ATP [cytosol] + Zn2+ [extracellular space] → ADP [cytosol] + Phosphate [cytosol] + Zn2+ [cytosol] + H+ [cytosol] | several | 3.A.1.15.-, 7.2.2.s | RM25_RS06190 and RM25_RS06200 and RM25_RS06195 and RM25_RS10925 | -
rxn05153_c0: sulfate-transporting ATPase | H2O [cytosol] + ATP [cytosol] + Sulfate [extracellular space] → ADP [cytosol] + Phosphate [cytosol] + Sulfate [cytosol] + H+ [cytosol] | several | 3.6.3.25 | RM25_RS10040 and RM25_RS10025 and cysT [RM25_RS10035] and RM25_RS10030 | -
rxn05195_c0: ATP phosphohydrolase (ferric-ion-transporting) | H2O [cytosol] + ATP [cytosol] + fe3 [extracellular space] → ADP [cytosol] + Phosphate [cytosol] + H+ [cytosol] + fe3 [cytosol] | several | 3.6.3.30, 7.2.2.e | - | -
rxn10343_c0: Mercury (Hg+2) ABC transporter | H2O [cytosol] + ATP [cytosol] + Hg2+ [cytosol] → ADP [cytosol] + Phosphate [cytosol] + H+ [cytosol] + Hg2+ [extracellular space] | several | - | RM25_RS09780 and RM25_RS11200 and RM25_RS09165 and RM25_RS11275 and RM25_RS11280 | -
rxn05176_c0: thiosulfate transport via ABC system | H2O [cytosol] + ATP [cytosol] + H2S2O3 [extracellular space] → ADP [cytosol] + Phosphate [cytosol] + H+ [cytosol] + H2S2O3 [cytosol] | several | 3.6.3.25, 7.3.2.d | RM25_RS10040 or RM25_RS10025 | -